Nitrogen metabolism in Limosilactobacillus reuteri MM2-3
Subsystem of Lactobacillus_reuteri_MM2_3_ (opencobra/cobratoolbox), a genome-scale metabolic model of Limosilactobacillus reuteri MM2-3. It holds 3 reactions and 4 genes.

reaction | equation | compartment | EC | gene rule | PMID
carbamate hydro-lyase | 2 H+ + Carbamate <=> CO2 + Ammonium | cytosol | - | - | -
Nitrate reductase (Ubiquinol-8) | 2 H+ [cytosol] + Ubiquinol-8 [cytosol] + Nitrate [cytosol] => H2O [cytosol] + 2 H+ [extracellular space] + Ubiquinone-8 [cytosol] + Nitrite [cytosol] | several | - | 585517.3.peg.908 and 585517.3.peg.909 and 585517.3.peg.910 and 585517.3.peg.911 | -
Nitrate reductase (Menaquinol-8) | 2 H+ [cytosol] + Menaquinol 8 [cytosol] + Nitrate [cytosol] => H2O [cytosol] + 2 H+ [extracellular space] + Menaquinone 8 [cytosol] + Nitrite [cytosol] | several | - | 585517.3.peg.908 and 585517.3.peg.909 and 585517.3.peg.910 and 585517.3.peg.911 | -

Genes: 585517.3.peg.908, 585517.3.peg.909, 585517.3.peg.910, 585517.3.peg.911